Glycerophospholipid metabolism in Streptococcus agalactiae GD201008 001
Subsystem of AGORA2 Streptococcus agalactiae GD201008 001, a genome-scale metabolic model of Streptococcus agalactiae GD201008 001, version 2.01. It holds 133 reactions and 42 genes.

- 14-methyl-hexa-decanoyl-ACP + Coenzyme A <=> acyl carrier protein + fa12coa,Anteiso-C17:0 CoA Anteisoheptadecanoyl-CoA in the cytosol. 14-methyl-hexa-decanoyl-ACP[acyl-carrier-protein] transferase (EC 2.3.1.180), encoded by fabD or A964_RS02080.
- 2-methylbutanoyl-CoA(4-) + acyl carrier protein <=> 2-methylbutanoyl-ACP,2-methylbutyryl-ACP + Coenzyme A in the cytosol. 2-methylbutanoyl-CoA[acyl-carrier-protein] transferase (EC 2.3.1.180), encoded by A964_RS02080 or fabD.
- 12-methyl-tetra-decanoyl-ACP + Coenzyme A <=> acyl carrier protein + fa4coa,Anteiso-C15:0 CoA Anteisopentadecanoyl-CoA in the cytosol. 12-methyl-tetra-decanoyl-ACP[acyl-carrier-protein] transferase (EC 2.3.1.180), encoded by fabD or A964_RS02080.
- acyl carrier protein + isobutyryl-CoA(4-) <=> 2-methylpropionyl-ACP,isobutyryl-ACP + Coenzyme A in the cytosol. 2-methylpropionyl-CoA[acyl-carrier-protein] transferase (EC 2.3.1.180), encoded by fabD or A964_RS02080.
- 14-methyl-pentadecanoyl-ACP + Coenzyme A <=> acyl carrier protein + fa6coa,Iso-C16:0 CoA Isohexadecanoyl-CoA in the cytosol. 14-methyl-pentadecanoyl-ACP[acyl-carrier-protein] transferase (EC 2.3.1.180), encoded by A964_RS02080 or fabD.
- 15-methyl-hexa-decanoyl-ACP + Coenzyme A <=> acyl carrier protein + fa11coa, Iso-C17:0 CoA Isoheptadecanoyl-CoA in the cytosol. 15-methyl-hexa-decanoyl-ACP[acyl-carrier-protein] transferase (EC 2.3.1.180), encoded by fabD or A964_RS02080.
- 13-methyl-tetra-decanoyl-ACP + Coenzyme A <=> acyl carrier protein + fa3coa,Iso-C15:0 CoA Isopentadecanoyl-CoA in the cytosol. 13-methyl-tetra-decanoyl-ACP[acyl-carrier-protein] transferase (EC 2.3.1.180), encoded by fabD or A964_RS02080.
- 12-methyl-tridecanoyl-ACP + Coenzyme A <=> acyl carrier protein + fa1coa,Iso-C14:0 CoA Isotetradecanoyl-CoA in the cytosol. 12-methyl-tridecanoyl-ACP[acyl-carrier-protein] transferase (EC 2.3.1.180), encoded by A964_RS02080 or fabD.
- acyl carrier protein + Isovaleryl-CoA <=> 3-methylbutanoyl-ACP,isovaleryl-ACP + Coenzyme A in the cytosol. 3-methylbutanoyl-CoA[acyl-carrier-protein] transferase (EC 2.3.1.180), encoded by fabD or A964_RS02080.
- Coenzyme A + Palmitoyl-ACP (n-C16:0ACP) <=> acyl carrier protein + Palmitoyl-CoA (n-C16:0CoA) in the cytosol. hexadecanoyl-ACP[acyl-carrier-protein] transferase (EC 2.3.1.180), encoded by A964_RS02080 or fabD.
- Coenzyme A + Octadecanoyl-ACP (n-C18:0ACP) <=> acyl carrier protein + Stearoyl-CoA (n-C18:0CoA) in the cytosol. stearyl-ACP[acyl-carrier-protein] transferase (EC 2.3.1.180), encoded by fabD or A964_RS02080.
- Coenzyme A + Myristoyl-ACP (n-C14:0ACP) <=> acyl carrier protein + Tetradecanoyl-CoA (n-C14:0CoA) in the cytosol. tetradecanoyl-ACP[acyl-carrier-protein] transferase (EC 2.3.1.180), encoded by fabD or A964_RS02080.
- 1-tetradecanoyl-sn-glycerol 3-phosphate + Tetradecanoyl-CoA (n-C14:0CoA) => Coenzyme A + 1,2-ditetradecanoyl-sn-glycerol 3-phosphate in the cytosol. myristoyl-1-acylglycerol-3-phosphate O-acyltransferase (EC 2.3.1.51), encoded by A964_RS04195.
- CTP + proton + 1,2-ditetradecanoyl-sn-glycerol 3-phosphate => CDP-1,2-ditetradecanoylglycerol + Diphosphate in the cytosol. CDP-diacylglycerol synthetase (n-C14:0) (EC 2.7.7.41), encoded by A964_RS09070 or WP_000664683.1.
- CDP-1,2-ditetradecanoylglycerol + Glycerol 3-phosphate => CMP + proton + Phosphatidylglycerophosphate (ditetradecanoyl, n-C14:0) in the cytosol. Phosphatidylglycerol synthase (n-C14:0) (EC 2.7.8.5), encoded by A964_RS10170 or WP_000239224.1.
- Water + Phosphatidylglycerophosphate (ditetradecanoyl, n-C14:0) => Phosphatidylglycerol (ditetradecanoyl, n-C14:0) + hydrogenphosphate in the cytosol. phosphatidylglycerol phosphate phosphatase (n-C14:0) (EC 3.1.3.27), encoded by A964_RS08315.
- 2 Phosphatidylglycerol (ditetradecanoyl, n-C14:0) <=> cardiolipin (tetratetradecanoyl, n-C14:0) + Glycerol in the cytosol. myristoyl-cardiolipin synthase (EC 2.7.8.-), encoded by A964_RS05385.
- 2 Phosphatidylglycerol (dihexadecanoyl, n-C16:0) <=> cardiolipin (tetrahexadecanoyl, n-C16:0) + Glycerol in the cytosol. palmitoyl-cardiolipin synthase (EC 2.7.8.-), encoded by A964_RS05385.
- 2 Phosphatidylglycerol (dioctadecanoyl, n-C18:0) <=> cardiolipin (tetraoctadecanoyl, n-C18:0) + Glycerol in the cytosol. stearoyl-cardiolipin synthase (EC 2.7.8.-), encoded by A964_RS05385.
- 2 Phosphatidylglycerol (12-methyl-tetradecanoyl, anteiso-C15) <=> cardiolipin (12-methyl-tetradecanoyl, anteiso-C15) + Glycerol in the cytosol. anteisopentadecanoyl-cardiolipin synthase (EC 2.7.8.-), encoded by A964_RS05385.
- 2 Phosphatidylglycerol (14-methyl-hexadecanoyl, anteiso-C17) <=> cardiolipin (14-methyl-hexadecanoyl, anteiso-C17) + Glycerol in the cytosol. anteisoheptadecanoyl-cardiolipin synthase (EC 2.7.8.-), encoded by A964_RS05385.
- 2 Phosphatidylglycerol (12-methyltridecanoyl, iso-C14) <=> cardiolipin (12-methyl-tridecanoyl, iso-C14) + Glycerol in the cytosol. isotetradecanoyl-cardiolipin synthase (EC 2.7.8.-), encoded by A964_RS05385.
- 2 Phosphatidylglycerol (13-methyltetradecanoyl, iso-C15) <=> cardiolipin (13-methyl-tetradecanoyl, iso-C15) + Glycerol in the cytosol. isopentadecanoyl-cardiolipin synthase (EC 2.7.8.-), encoded by A964_RS05385.
- 2 Phosphatidylglycerol (14-methylpentadecanoyl, iso-C16) <=> cardiolipin (14-methyl-pentadecanoyl, iso-C16) + Glycerol in the cytosol. isohexadecanoyl-cardiolipin synthase (EC 2.7.8.-), encoded by A964_RS05385.
- 2 Phosphatidylglycerol (15-methyl-hexadecanoyl, iso-C17) <=> cardiolipin (15-methyl-hexadecanoyl, iso-C17) + Glycerol in the cytosol. isoheptadecanoyl-cardiolipin synthase (EC 2.7.8.-), encoded by A964_RS05385.
- Glycerol + Nicotinamide adenine dinucleotide => glycerone + proton + Nicotinamide adenine dinucleotide - reduced in the cytosol. Glycerol dehydrogenase (EC 1.1.1.6), encoded by (A964_RS01990 or QOR44_RS09470 or QOR44_RS01865 or A964_RS09645) or (A964_RS09645 or QOR44_RS01865 or QOR44_RS09470 or A964_RS01990).
- ATP + Glycerol => ADP + Glycerol 3-phosphate + proton in the cytosol. Glycerol Kinase (EC 2.7.1.30), encoded by A964_RS01700 or glpK.
- Dodecanoyl-ACP (n-C12:0ACP) + Glycerol 3-phosphate => 1-acyl-sn-glycerol 3-phosphate(2-) + acyl carrier protein in the cytosol. glycerol-3-phosphate acyltransferase (C12:0) (EC 2.3.1.15), encoded by WP_001021317.1 or (A964_RS05910 and A964_RS00270).
- 1-acyl-sn-glycerol 3-phosphate(2-) + Dodecanoyl-ACP (n-C12:0ACP) => acyl carrier protein + 1,2-didodecanoyl-sn-glycerol 3-phosphate in the cytosol. 1-tetradecanoyl-sn-glycerol 3-phosphate O-acyltransferase (n-C12:0) (EC 2.3.1.51), encoded by A964_RS04195.
- CTP + proton + 1,2-didodecanoyl-sn-glycerol 3-phosphate => CDP-1,2-didodecanoylglycerol + Diphosphate in the cytosol. CDP-diacylglycerol synthetase (n-C12:0) (EC 2.7.7.41), encoded by A964_RS09070 or WP_000664683.1.
- CDP-1,2-didodecanoylglycerol + Glycerol 3-phosphate => CMP + proton + Phosphatidylglycerophosphate (didodecanoyl, n-C12:0) in the cytosol. Phosphatidylglycerol synthase (n-C12:0) (EC 2.7.8.5), encoded by WP_000239224.1 or A964_RS10170.
- Water + Phosphatidylglycerophosphate (didodecanoyl, n-C12:0) => Phosphatidylglycerol (didodecanoyl, n-C12:0) + hydrogenphosphate in the cytosol. phosphatidylglycerol phosphate phosphatase (n-C14:0) (EC 3.1.3.27), encoded by A964_RS08315.
- Glycerol 3-phosphate + Myristoyl-ACP (n-C14:0ACP) => 1-tetradecanoyl-sn-glycerol 3-phosphate + acyl carrier protein in the cytosol. glycerol-3-phosphate acyltransferase (C14:0) (EC 2.3.1.15), encoded by WP_001021317.1 or (A964_RS00270 and A964_RS05910).
- 1-tetradecanoyl-sn-glycerol 3-phosphate + Myristoyl-ACP (n-C14:0ACP) => acyl carrier protein + 1,2-ditetradecanoyl-sn-glycerol 3-phosphate in the cytosol. 1-tetradecanoyl-sn-glycerol 3-phosphate O-acyltransferase (n-C14:0) (EC 2.3.1.51), encoded by A964_RS04195.
- Glycerol 3-phosphate + cis-tetradec-7-enoyl-[acyl-carrier protein] (n-C14:1) => 1-tetradec-7-enoyl-sn-glycerol 3-phosphate + acyl carrier protein in the cytosol. glycerol-3-phosphate acyltransferase (C14:1) (EC 2.3.1.15), encoded by WP_001021317.1 or (A964_RS00270 and A964_RS05910).
- 1-tetradec-7-enoyl-sn-glycerol 3-phosphate + cis-tetradec-7-enoyl-[acyl-carrier protein] (n-C14:1) => acyl carrier protein + 1,2-ditetradec-7-enoyl-sn-glycerol 3-phosphate in the cytosol. 1-tetradec-7-enoyl-sn-glycerol 3-phosphate O-acyltransferase (n-C14:1) (EC 2.3.1.51), encoded by A964_RS04195.
- CTP + proton + 1,2-ditetradec-7-enoyl-sn-glycerol 3-phosphate => CDP-1,2-ditetradec-7-enoylglycerol + Diphosphate in the cytosol. CDP-diacylglycerol synthetase (n-C14:1) (EC 2.7.7.41), encoded by WP_000664683.1 or A964_RS09070.
- CDP-1,2-ditetradec-7-enoylglycerol + Glycerol 3-phosphate => CMP + proton + Phosphatidylglycerophosphate (ditetradec-7-enoyl, n-C14:1) in the cytosol. Phosphatidylglycerol synthase (n-C14:1) (EC 2.7.8.5), encoded by WP_000239224.1 or A964_RS10170.
- Water + Phosphatidylglycerophosphate (ditetradec-7-enoyl, n-C14:1) => Phosphatidylglycerol (ditetradec-7-enoyl, n-C14:1) + hydrogenphosphate in the cytosol. phosphatidylglycerol phosphate phosphatase (n-C14:1) (EC 3.1.3.27), encoded by A964_RS08315.
- Glycerol 3-phosphate + Palmitoyl-ACP (n-C16:0ACP) => 1-hexadecanoyl-sn-glycerol 3-phosphate + acyl carrier protein in the cytosol. glycerol-3-phosphate acyltransferase (C16:0) (EC 2.3.1.15), encoded by WP_001021317.1 or (A964_RS00270 and A964_RS05910).
- 1-hexadecanoyl-sn-glycerol 3-phosphate + Palmitoyl-CoA (n-C16:0CoA) => Coenzyme A + 1,2-dihexadecanoyl-sn-glycerol 3-phosphate in the cytosol. palmitoyl-1-acylglycerol-3-phosphate O-acyltransferase (EC 2.3.1.51), encoded by A964_RS04195.
- CTP + proton + 1,2-dihexadecanoyl-sn-glycerol 3-phosphate => CDP-1,2-dihexadecanoylglycerol + Diphosphate in the cytosol. CDP-diacylglycerol synthetase (n-C16:0) (EC 2.7.7.41), encoded by A964_RS09070 or WP_000664683.1.
- CDP-1,2-dihexadecanoylglycerol + Glycerol 3-phosphate => CMP + proton + Phosphatidylglycerophosphate (dihexadecanoyl, n-C16:0) in the cytosol. Phosphatidylglycerol synthase (n-C16:0) (EC 2.7.8.5), encoded by WP_000239224.1 or A964_RS10170.
- Water + Phosphatidylglycerophosphate (dihexadecanoyl, n-C16:0) => Phosphatidylglycerol (dihexadecanoyl, n-C16:0) + hydrogenphosphate in the cytosol. phosphatidylglycerol phosphate phosphatase (n-C16:0) (EC 3.1.3.27), encoded by A964_RS08315.
- 1-hexadecanoyl-sn-glycerol 3-phosphate + Palmitoyl-ACP (n-C16:0ACP) => acyl carrier protein + 1,2-dihexadecanoyl-sn-glycerol 3-phosphate in the cytosol. 1-hexadecanoyl-sn-glycerol 3-phosphate O-acyltransferase (n-C16:0) (EC 2.3.1.51), encoded by A964_RS04195.
- Glycerol 3-phosphate + cis-hexadec-9-enoyl-[acyl-carrier protein] (n-C16:1) => 1-hexadec-9-enoyl-sn-glycerol 3-phosphate + acyl carrier protein in the cytosol. glycerol-3-phosphate acyltransferase (C16:1) (EC 2.3.1.15), encoded by WP_001021317.1 or (A964_RS00270 and A964_RS05910).
- 1-hexadec-9-enoyl-sn-glycerol 3-phosphate + cis-hexadec-9-enoyl-[acyl-carrier protein] (n-C16:1) => acyl carrier protein + 1,2-dihexadec-9-enoyl-sn-glycerol 3-phosphate in the cytosol. 1-hexadec-7-enoyl-sn-glycerol 3-phosphate O-acyltransferase (n-C16:1) (EC 2.3.1.51), encoded by A964_RS04195.
- CTP + proton + 1,2-dihexadec-9-enoyl-sn-glycerol 3-phosphate => CDP-1,2-dihexadec-9-enoylglycerol + Diphosphate in the cytosol. CDP-diacylglycerol synthetase (n-C16:1) (EC 2.7.7.41), encoded by A964_RS09070 or WP_000664683.1.
- CDP-1,2-dihexadec-9-enoylglycerol + Glycerol 3-phosphate => CMP + proton + Phosphatidylglycerophosphate (dihexadec-9-enoyl, n-C16:1) in the cytosol. Phosphatidylglycerol synthase (n-C16:1) (EC 2.7.8.5), encoded by WP_000239224.1 or A964_RS10170.
- Water + Phosphatidylglycerophosphate (dihexadec-9-enoyl, n-C16:1) => Phosphatidylglycerol (dihexadec-9-enoyl, n-C16:1) + hydrogenphosphate in the cytosol. phosphatidylglycerol phosphate phosphatase (n-C16:1) (EC 3.1.3.27), encoded by A964_RS08315.
- Glycerol 3-phosphate + Octadecanoyl-ACP (n-C18:0ACP) => 1-octadecanoyl-sn-glycerol 3-phosphate + acyl carrier protein in the cytosol. glycerol-3-phosphate acyltransferase (C18:0) (EC 2.3.1.15), encoded by WP_001021317.1 or (A964_RS00270 and A964_RS05910).
- 1-octadecanoyl-sn-glycerol 3-phosphate + Stearoyl-CoA (n-C18:0CoA) => Coenzyme A + 1,2-dioctadecanoyl-sn-glycerol 3-phosphate in the cytosol. stearoyl-1-acylglycerol-3-phosphate O-acyltransferase (EC 2.3.1.51), encoded by A964_RS04195.
- CTP + proton + 1,2-dioctadecanoyl-sn-glycerol 3-phosphate => CDP-1,2-dioctadecanoylglycerol + Diphosphate in the cytosol. CDP-diacylglycerol synthetase (n-C18:0) (EC 2.7.7.41), encoded by A964_RS09070 or WP_000664683.1.
- CDP-1,2-dioctadecanoylglycerol + Glycerol 3-phosphate => CMP + proton + Phosphatidylglycerophosphate (dioctadecanoyl, n-C18:0) in the cytosol. Phosphatidylglycerol synthase (n-C18:0) (EC 2.7.8.5), encoded by WP_000239224.1 or A964_RS10170.
- Water + Phosphatidylglycerophosphate (dioctadecanoyl, n-C18:0) => Phosphatidylglycerol (dioctadecanoyl, n-C18:0) + hydrogenphosphate in the cytosol. phosphatidylglycerol phosphate phosphatase (n-C18:0) (EC 3.1.3.27), encoded by A964_RS08315.
- CDP-1,2-dioctadecanoylglycerol + L-serine => CMP + proton + phosphatidylserine (dioctadecanoyl, n-C18:0) in the cytosol. Phosphatidylserine syntase (n-C18:0) (EC 2.7.8.8), no gene assigned.
- proton + phosphatidylserine (dioctadecanoyl, n-C18:0) => Carbon dioxide + phosphatidylethanolamine (dioctadecanoyl, n-C18:0) in the cytosol. Phosphatidylserine decarboxylase (n-C18:0) (EC 4.1.1.65), no gene assigned.
- Water + 1,2-dioctadecanoyl-sn-glycerol 3-phosphate => 1,2-Diacyl-sn-glycerol (dioctadecanoyl, n-C18:0) + hydrogenphosphate in the cytosol. Phosphatidate phosphatase (n-C18:0) (EC 3.1.3.4), no gene assigned.
- 1,2-Diacyl-sn-glycerol (dioctadecanoyl, n-C18:0) + ATP => ADP + proton + 1,2-dioctadecanoyl-sn-glycerol 3-phosphate in the cytosol. diacylglycerol kinase (n-C18:0) (EC 2.7.1.107), encoded by A964_RS07305 or WP_000833762.1 or WP_000177414.1 or WP_000744293.1.
- 1-octadecanoyl-sn-glycerol 3-phosphate + Octadecanoyl-ACP (n-C18:0ACP) => acyl carrier protein + 1,2-dioctadecanoyl-sn-glycerol 3-phosphate in the cytosol. 1-octadecanoyl-sn-glycerol 3-phosphate O-acyltransferase (n-C18:0) (EC 2.3.1.51), encoded by A964_RS04195.
- Glycerol 3-phosphate + cis-octadec-11-enoyl-[acyl-carrier protein] (n-C18:1) => 1-octadec-11-enoyl-sn-glycerol 3-phosphate + acyl carrier protein in the cytosol. glycerol-3-phosphate acyltransferase (C18:1) (EC 2.3.1.15), encoded by WP_001021317.1 or (A964_RS05910 and A964_RS00270).
- 1-octadec-11-enoyl-sn-glycerol 3-phosphate + cis-octadec-11-enoyl-[acyl-carrier protein] (n-C18:1) => acyl carrier protein + 1,2-dioctadec-11-enoyl-sn-glycerol 3-phosphate in the cytosol. 1-octadec-7-enoyl-sn-glycerol 3-phosphate O-acyltransferase (n-C18:1) (EC 2.3.1.51), encoded by A964_RS04195.
- CTP + proton + 1,2-dioctadec-11-enoyl-sn-glycerol 3-phosphate => CDP-1,2-dioctadec-11-enoylglycerol + Diphosphate in the cytosol. CDP-diacylglycerol synthetase (n-C18:1) (EC 2.7.7.41), encoded by WP_000664683.1 or A964_RS09070.
- CDP-1,2-dioctadec-11-enoylglycerol + Glycerol 3-phosphate => CMP + proton + Phosphatidylglycerophosphate (dioctadec-11-enoyl, n-C18:1) in the cytosol. Phosphatidylglycerol synthase (n-C18:1) (EC 2.7.8.5), encoded by A964_RS10170 or WP_000239224.1.
- Water + Phosphatidylglycerophosphate (dioctadec-11-enoyl, n-C18:1) => Phosphatidylglycerol (dioctadec-11-enoyl, n-C18:1) + hydrogenphosphate in the cytosol. phosphatidylglycerol phosphate phosphatase (n-C18:1) (EC 3.1.3.27), encoded by A964_RS08315.
- fa4coa,Anteiso-C15:0 CoA Anteisopentadecanoyl-CoA + Glycerol 3-phosphate + proton => 1-anteisopentadecanoyl-sn-glycerol 3-phosphate (12-methyl-tetradecanoyl, anteiso-C15) + Coenzyme A in the cytosol. anteisopentadecanoyl-glycerol-3-phosphate O-acyltransferase (EC 2.3.1.15), encoded by WP_001021317.1 or (A964_RS00270 and A964_RS05910).
- 1-anteisopentadecanoyl-sn-glycerol 3-phosphate (12-methyl-tetradecanoyl, anteiso-C15) + fa4coa,Anteiso-C15:0 CoA Anteisopentadecanoyl-CoA => Coenzyme A + proton + 1,2-dianteisopentadecanoyl-sn-glycerol 3-phosphate (12-methyl-tetradecanoyl, anteiso-C15) in the cytosol. anteisopentadecanoyl-1-acylglycerol-3-phosphate O-acyltransferase (EC 2.3.1.51), encoded by A964_RS04195.
- CTP + proton + 1,2-dianteisopentadecanoyl-sn-glycerol 3-phosphate (12-methyl-tetradecanoyl, anteiso-C15) => CDP-1,2-dianteisopentadecanoylglycerol (12-methyl-tetradecanoyl, anteiso-C15) + Diphosphate in the cytosol. anteisopentadecanoyl-phosphatidate cytidylyltransferase (EC 2.7.7.41), encoded by A964_RS09070 or WP_000664683.1.
- CDP-1,2-dianteisopentadecanoylglycerol (12-methyl-tetradecanoyl, anteiso-C15) + Glycerol 3-phosphate => CMP + proton + Phosphatidylglycerophosphate (12-methyl-tetradecanoyl, anteiso-C15) in the cytosol. anteisopentadecanoyl-CDPdiacylglycerolsn-glycerol-3-phosphate 3-phosphatidyltransferase (EC 2.7.8.5), encoded by WP_000239224.1 or A964_RS10170.
- Water + Phosphatidylglycerophosphate (12-methyl-tetradecanoyl, anteiso-C15) => Phosphatidylglycerol (12-methyl-tetradecanoyl, anteiso-C15) + hydrogenphosphate in the cytosol. anteisopentadecanoyl-Phosphatidylglycerophosphate phosphohydrolase (EC 3.1.3.27), encoded by A964_RS08315.
- fa12coa,Anteiso-C17:0 CoA Anteisoheptadecanoyl-CoA + Glycerol 3-phosphate => 1-anteisoheptadecanoyl-sn-glycerol 3-phosphate (14-methyl-hexadecanoyl, anteiso-C17) + Coenzyme A in the cytosol. anteisoheptadecanoyl-glycerol-3-phosphate O-acyltransferase (EC 2.3.1.15), encoded by WP_001021317.1 or (A964_RS00270 and A964_RS05910).
- 1-anteisoheptadecanoyl-sn-glycerol 3-phosphate (14-methyl-hexadecanoyl, anteiso-C17) + fa12coa,Anteiso-C17:0 CoA Anteisoheptadecanoyl-CoA => Coenzyme A + 1,2-dianteisoheptadecanoyl-sn-glycerol 3-phosphate (14-methyl-hexadecanoyl, anteiso-C17) in the cytosol. anteisoheptadecanoyl-1-acylglycerol-3-phosphate O-acyltransferase (EC 2.3.1.51), encoded by A964_RS04195.
- CTP + proton + 1,2-dianteisoheptadecanoyl-sn-glycerol 3-phosphate (14-methyl-hexadecanoyl, anteiso-C17) => CDP-1,2-dianteisoheptadecanoylglycerol (14-methyl-hexadecanoyl, anteiso-C17) + Diphosphate in the cytosol. anteisoheptadecanoyl-phosphatidate cytidylyltransferase (EC 2.7.7.41), encoded by WP_000664683.1 or A964_RS09070.
- CDP-1,2-dianteisoheptadecanoylglycerol (14-methyl-hexadecanoyl, anteiso-C17) + Glycerol 3-phosphate => CMP + proton + Phosphatidylglycerophosphate (14-methyl-hexadecanoyl, anteiso-C17) in the cytosol. anteisoheptadecanoyl-CDPdiacylglycerolsn-glycerol-3-phosphate 3-phosphatidyltransferase (EC 2.7.8.5), encoded by WP_000239224.1 or A964_RS10170.
- Water + Phosphatidylglycerophosphate (14-methyl-hexadecanoyl, anteiso-C17) => Phosphatidylglycerol (14-methyl-hexadecanoyl, anteiso-C17) + hydrogenphosphate in the cytosol. anteisoheptadecanoyl-Phosphatidylglycerophosphate phosphohydrolase (EC 3.1.3.27), encoded by A964_RS08315.
- CDP-1,2-dianteisoheptadecanoylglycerol (14-methyl-hexadecanoyl, anteiso-C17) + L-serine => CMP + proton + Phosphatidylserine (14-methyl-hexadecanoyl, anteiso-C17) in the cytosol. anteisoheptadecanoyl-CDPdiacylglycerol-serine O-phosphatidyltransferase (EC 2.7.8.8), no gene assigned.
- proton + Phosphatidylserine (14-methyl-hexadecanoyl, anteiso-C17) => Carbon dioxide + Phosphatidylethanolamine (14-methyl-hexadecanoyl, anteiso-C17) in the cytosol. anteisoheptadecanoyl-phosphatidylserine decarboxylase (EC 4.1.1.65), no gene assigned.
- Water + 1,2-dianteisoheptadecanoyl-sn-glycerol 3-phosphate (14-methyl-hexadecanoyl, anteiso-C17) => 1,2-Dianteisoheptadecanoyl-sn-glycerol + hydrogenphosphate in the cytosol. anteisoheptadecanoyl-phosphatidic acid phosphatase (EC 3.1.3.4), no gene assigned.
- 1,2-Dianteisoheptadecanoyl-sn-glycerol + UDPglucose <=> proton + Monoglucosyl-1,2 dianteisoheptadecanoylglycerol + UDP in the cytosol. anteisoheptadecanoyl-UDP-glucosyltransferase (monoglucosyl), no gene assigned.
- Monoglucosyl-1,2 dianteisoheptadecanoylglycerol + UDPglucose <=> Diglucosyl-1,2 dianteisoheptadecanoylglycerol + proton + UDP in the cytosol. anteisoheptadecanoyl-UDP-glucosyltransferase (diglucosyl), no gene assigned.
- 1,2-Dianteisoheptadecanoyl-sn-glycerol + ATP => ADP + proton + 1,2-dianteisoheptadecanoyl-sn-glycerol 3-phosphate (14-methyl-hexadecanoyl, anteiso-C17) in the cytosol. anteisoheptadecanoyl-Diacylglycerol kinase (EC 2.7.1.107), encoded by WP_000833762.1 or WP_000177414.1 or WP_000744293.1 or A964_RS07305.
- Glycerol 3-phosphate + proton + fa1coa,Iso-C14:0 CoA Isotetradecanoyl-CoA => 1-isotetradecanoyl-sn-glycerol 3-phosphate (12-methyl-tridecanoyl, iso-C14) + Coenzyme A in the cytosol. isotetradecanoyl-glycerol-3-phosphate O-acyltransferase (EC 2.3.1.15), encoded by WP_001021317.1 or (A964_RS00270 and A964_RS05910).
- 1-isotetradecanoyl-sn-glycerol 3-phosphate (12-methyl-tridecanoyl, iso-C14) + fa1coa,Iso-C14:0 CoA Isotetradecanoyl-CoA => Coenzyme A + proton + 1,2-diisotetradecanoyl-sn-glycerol 3-phosphate (12-methyl-tridecanoyl, iso-C14) in the cytosol. isotetradecanoyl-1-acylglycerol-3-phosphate O-acyltransferase (EC 2.3.1.51), encoded by A964_RS04195.
- CTP + proton + 1,2-diisotetradecanoyl-sn-glycerol 3-phosphate (12-methyl-tridecanoyl, iso-C14) => CDP-1,2-diisotetradecanoylglycerol (12-methyl-tridecanoyl, iso-C14) + Diphosphate in the cytosol. isotetradecanoyl-phosphatidate cytidylyltransferase (EC 2.7.7.41), encoded by WP_000664683.1 or A964_RS09070.
- CDP-1,2-diisotetradecanoylglycerol (12-methyl-tridecanoyl, iso-C14) + Glycerol 3-phosphate => CMP + proton + Phosphatidylglycerophosphate (12-methyltridecanoyl, iso-C14) in the cytosol. isotetradecanoyl-CDPdiacylglycerolsn-glycerol-3-phosphate 3-phosphatidyltransferase (EC 2.7.8.5), encoded by A964_RS10170 or WP_000239224.1.
- Water + Phosphatidylglycerophosphate (12-methyltridecanoyl, iso-C14) => Phosphatidylglycerol (12-methyltridecanoyl, iso-C14) + hydrogenphosphate in the cytosol. isotetradecanoyl-Phosphatidylglycerophosphate phosphohydrolase (EC 3.1.3.27), encoded by A964_RS08315.
- Glycerol 3-phosphate + proton + fa3coa,Iso-C15:0 CoA Isopentadecanoyl-CoA => 1-isopentadecanoyl-sn-glycerol 3-phosphate (13-methyl-tetradecanoyl, iso-C15) + Coenzyme A in the cytosol. isopentadecanoyl-glycerol-3-phosphate O-acyltransferase (EC 2.3.1.15), encoded by WP_001021317.1 or (A964_RS05910 and A964_RS00270).
- 1-isopentadecanoyl-sn-glycerol 3-phosphate (13-methyl-tetradecanoyl, iso-C15) + fa3coa,Iso-C15:0 CoA Isopentadecanoyl-CoA => Coenzyme A + proton + 1,2-diisopentadecanoyl-sn-glycerol 3-phosphate (13-methyl-tetradecanoyl, iso-C15) in the cytosol. isopentadecanoyl-1-acylglycerol-3-phosphate O-acyltransferase (EC 2.3.1.51), encoded by A964_RS04195.
- CTP + proton + 1,2-diisopentadecanoyl-sn-glycerol 3-phosphate (13-methyl-tetradecanoyl, iso-C15) => CDP-1,2-diisopentadecanoylglycerol (13-methyl-tetradecanoyl, iso-C15) + Diphosphate in the cytosol. isopentadecanoyl-phosphatidate cytidylyltransferase (EC 2.7.7.41), encoded by WP_000664683.1 or A964_RS09070.
- CDP-1,2-diisopentadecanoylglycerol (13-methyl-tetradecanoyl, iso-C15) + Glycerol 3-phosphate => CMP + proton + Phosphatidylglycerophosphate (13-methyltetradecanoyl, iso-C15) in the cytosol. isopentadecanoyl-CDPdiacylglycerolsn-glycerol-3-phosphate 3-phosphatidyltransferase (EC 2.7.8.5), encoded by A964_RS10170 or WP_000239224.1.
- Water + Phosphatidylglycerophosphate (13-methyltetradecanoyl, iso-C15) => Phosphatidylglycerol (13-methyltetradecanoyl, iso-C15) + hydrogenphosphate in the cytosol. isopentadecanoyl-Phosphatidylglycerophosphate phosphohydrolase (EC 3.1.3.27), encoded by A964_RS08315.
- Glycerol 3-phosphate + proton + fa6coa,Iso-C16:0 CoA Isohexadecanoyl-CoA => 1-isohexadecanoyl-sn-glycerol 3-phosphate (14-methyl-pentadecanoyl, iso-C16) + Coenzyme A in the cytosol. isohexadecanoyl-glycerol-3-phosphate O-acyltransferase (EC 2.3.1.15), encoded by WP_001021317.1 or (A964_RS05910 and A964_RS00270).
- 1-isohexadecanoyl-sn-glycerol 3-phosphate (14-methyl-pentadecanoyl, iso-C16) + fa6coa,Iso-C16:0 CoA Isohexadecanoyl-CoA => Coenzyme A + proton + 1,2-diisohexadecanoyl-sn-glycerol 3-phosphate (14-methyl-pentadecanoyl, iso-C16) in the cytosol. isohexadecanoyl-1-acylglycerol-3-phosphate O-acyltransferase (EC 2.3.1.51), encoded by A964_RS04195.
- CTP + proton + 1,2-diisohexadecanoyl-sn-glycerol 3-phosphate (14-methyl-pentadecanoyl, iso-C16) => CDP-1,2-diisohexadecanoylglycerol (14-methyl-pentadecanoyl, iso-C16) + Diphosphate in the cytosol. isohexadecanoyl-phosphatidate cytidylyltransferase (EC 2.7.7.41), encoded by WP_000664683.1 or A964_RS09070.
- CDP-1,2-diisohexadecanoylglycerol (14-methyl-pentadecanoyl, iso-C16) + Glycerol 3-phosphate => CMP + proton + Phosphatidylglycerophosphate (14-methylpentadecanoyl, iso-C16) in the cytosol. isohexadecanoyl-CDPdiacylglycerolsn-glycerol-3-phosphate 3-phosphatidyltransferase (EC 2.7.8.5), encoded by WP_000239224.1 or A964_RS10170.
- Water + Phosphatidylglycerophosphate (14-methylpentadecanoyl, iso-C16) => Phosphatidylglycerol (14-methylpentadecanoyl, iso-C16) + hydrogenphosphate in the cytosol. isohexadecanoyl-Phosphatidylglycerophosphate phosphohydrolase (EC 3.1.3.27), encoded by A964_RS08315.
- Glycerol 3-phosphate + fa11coa, Iso-C17:0 CoA Isoheptadecanoyl-CoA => 1-isoheptadecanoyl-sn-glycerol 3-phosphate (15-methyl-hexadecanoyl, iso-C17) + Coenzyme A in the cytosol. isoheptadecanoyl-glycerol-3-phosphate O-acyltransferase (EC 2.3.1.15), encoded by WP_001021317.1 or (A964_RS05910 and A964_RS00270).
- 1-isoheptadecanoyl-sn-glycerol 3-phosphate (15-methyl-hexadecanoyl, iso-C17) + fa11coa, Iso-C17:0 CoA Isoheptadecanoyl-CoA => Coenzyme A + 1,2-diisoheptadecanoyl-sn-glycerol 3-phosphate (15-methyl-hexadecanoyl, iso-C17) in the cytosol. isoheptadecanoyl-1-acylglycerol-3-phosphate O-acyltransferase (EC 2.3.1.51), encoded by A964_RS04195.
- CTP + proton + 1,2-diisoheptadecanoyl-sn-glycerol 3-phosphate (15-methyl-hexadecanoyl, iso-C17) => CDP-1,2-diisoheptadecanoylglycerol (15-methyl-hexadecanoyl, iso-C17) + Diphosphate in the cytosol. isoheptadecanoyl-phosphatidate cytidylyltransferase (EC 2.7.7.41), encoded by A964_RS09070 or WP_000664683.1.
- CDP-1,2-diisoheptadecanoylglycerol (15-methyl-hexadecanoyl, iso-C17) + Glycerol 3-phosphate => CMP + proton + Phosphatidylglycerophosphate (15-methyl-hexadecanoyl, iso-C17) in the cytosol. isoheptadecanoyl-CDPdiacylglycerolsn-glycerol-3-phosphate 3-phosphatidyltransferase (EC 2.7.8.5), encoded by A964_RS10170 or WP_000239224.1.
- Water + Phosphatidylglycerophosphate (15-methyl-hexadecanoyl, iso-C17) => Phosphatidylglycerol (15-methyl-hexadecanoyl, iso-C17) + hydrogenphosphate in the cytosol. isoheptadecanoyl-Phosphatidylglycerophosphate phosphohydrolase (EC 3.1.3.27), encoded by A964_RS08315.
- CDP-1,2-diisoheptadecanoylglycerol (15-methyl-hexadecanoyl, iso-C17) + L-serine => CMP + proton + Phosphatidylserine (15-methyl-hexadecanoyl, iso-C17) in the cytosol. isoheptadecanoyl-CDPdiacylglycerol-serine O-phosphatidyltransferase (EC 2.7.8.8), no gene assigned.
- proton + Phosphatidylserine (15-methyl-hexadecanoyl, iso-C17) => Carbon dioxide + Phosphatidylethanolamine (15-methyl-hexadecanoyl, iso-C17) in the cytosol. isoheptadecanoyl-phosphatidylserine decarboxylase (EC 4.1.1.65), no gene assigned.
- Water + 1,2-diisoheptadecanoyl-sn-glycerol 3-phosphate (15-methyl-hexadecanoyl, iso-C17) => 1,2-Diisoheptadecanoyl-sn-glycerol + hydrogenphosphate in the cytosol. isoheptadecanoyl-phosphatidic acid phosphatase (EC 3.1.3.4), no gene assigned.
- 1,2-Diisoheptadecanoyl-sn-glycerol + ATP => ADP + proton + 1,2-diisoheptadecanoyl-sn-glycerol 3-phosphate (15-methyl-hexadecanoyl, iso-C17) in the cytosol. isoheptadecanoyl-Diacylglycerol kinase (EC 2.7.1.107), encoded by A964_RS07305 or WP_000744293.1 or WP_000177414.1 or WP_000833762.1.
- CTP + Glycerol 3-phosphate + proton => CDPglycerol + Diphosphate in the cytosol. glycerol-3-phosphate cytidylyltransferase (EC 2.7.7.39), no gene assigned.
- Glycerol 3-phosphate + Nicotinamide adenine dinucleotide <=> Dihydroxyacetone phosphate + proton + Nicotinamide adenine dinucleotide - reduced in the cytosol. Glycerol-3-Phosphate Dehydrogenase (NAD) (EC 1.1.1.94), encoded by A964_RS02385 or A964_RS02385.
- Dihydroxyacetone phosphate + Water => glycerone + hydrogenphosphate in the cytosol. Alkaline Phosphatase (EC 3.1.3.1), encoded by QOR44_RS06790.
- Glycerol 3-phosphate + Nicotinamide adenine dinucleotide phosphate => Dihydroxyacetone phosphate + proton + Nicotinamide adenine dinucleotide phosphate - reduced in the cytosol. glycerol-3-phosphate dehydrogenase (NADP) (EC 1.1.1.94), encoded by A964_RS02385 or A964_RS02385.
- Glycerol 3-phosphate + Ubiquinone-8 => Dihydroxyacetone phosphate + Ubiquinol-8 in the cytosol. glycerol-3-phosphate dehydrogenase (ubiquinone-8) (EC 1.1.99.5), encoded by WP_000166104.1.
- Flavin adenine dinucleotide oxidized + Glycerol 3-phosphate => Dihydroxyacetone phosphate + Flavin adenine dinucleotide reduced in the cytosol. glycerol 3 phosphate dehydrogenase FAD (EC 1.1.5.3), encoded by WP_000166104.1.
- Glycerol 3-phosphate + O2 => Dihydroxyacetone phosphate + Hydrogen peroxide in the cytosol. glycerol 3 phosphate oxidase (EC 1.1.3.21), encoded by A964_RS01705 or glpO.
- CTP + D-Fructose 6-phosphate <=> CDP + D-Fructose 1,6-bisphosphate + proton in the cytosol. CTP:D-fructose-6-phosphate 1-phosphotransferase, encoded by A964_RS08935.
- 1,2-Diacyl-sn-glycerol (didodecanoyl, n-C12:0) + ATP => ADP + proton + 1,2-didodecanoyl-sn-glycerol 3-phosphate in the cytosol. diacylglycerol kinase (n-C12:0) (EC 2.7.1.107), encoded by A964_RS07305 or WP_000177414.1 or WP_000744293.1 or WP_000833762.1.
- 1,2-Diacyl-sn-glycerol (ditetradecanoyl, n-C14:0) + ATP => ADP + proton + 1,2-ditetradecanoyl-sn-glycerol 3-phosphate in the cytosol. diacylglycerol kinase (n-C14:0) (EC 2.7.1.107), encoded by WP_000833762.1 or WP_000177414.1 or WP_000744293.1 or A964_RS07305.
- 1,2-Diacyl-sn-glycerol (ditetradec-7-enoyl, n-C14:1) + ATP => ADP + proton + 1,2-ditetradec-7-enoyl-sn-glycerol 3-phosphate in the cytosol. diacylglycerol kinase (n-C14:1) (EC 2.7.1.107), encoded by WP_000833762.1 or WP_000177414.1 or WP_000744293.1 or A964_RS07305.
- 1,2-Diacyl-sn-glycerol (dihexadecanoyl, n-C16:0) + ATP => ADP + proton + 1,2-dihexadecanoyl-sn-glycerol 3-phosphate in the cytosol. diacylglycerol kinase (n-C16:0) (EC 2.7.1.107), encoded by A964_RS07305 or WP_000177414.1 or WP_000744293.1 or WP_000833762.1.
- 1,2-Diacyl-sn-glycerol (dihexadec-9-enoyl, n-C16:1) + ATP => ADP + proton + 1,2-dihexadec-9-enoyl-sn-glycerol 3-phosphate in the cytosol. diacylglycerol kinase (n-C16:1) (EC 2.7.1.107), encoded by A964_RS07305 or WP_000833762.1 or WP_000744293.1 or WP_000177414.1.
- 1,2-Diacyl-sn-glycerol (dioctadec-11-enoyl, n-C18:1) + ATP => ADP + proton + 1,2-dioctadec-11-enoyl-sn-glycerol 3-phosphate in the cytosol. diacylglycerol kinase (n-C18:1) (EC 2.7.1.107), encoded by WP_000744293.1 or WP_000177414.1 or WP_000833762.1 or A964_RS07305.
- (2-Aminoethyl)phosphonate + CTP + proton => CMP-2-aminoethylphosphonate + Diphosphate in the cytosol. Ethanolamine-Phosphate Cytidylyltransferase (EC 2.7.7.14), encoded by A964_RS08065.
- sn-Glycero-3-phosphocholine + Water => Choline + Glycerol 3-phosphate + proton in the cytosol. Glycerophosphodiester Phosphodiesterase (Glycerophosphocholine) (EC 3.1.4.2, 3.1.4.46), encoded by WP_001878659.1 or A964_RS06225.
- Choline + Nicotinamide adenine dinucleotide phosphate <=> betaine aldehyde + proton + Nicotinamide adenine dinucleotide phosphate - reduced in the cytosol. Choline dehydrogenase (NADP), encoded by A964_RS00425 or A964_RS00430 or QOR44_RS07990.
- ATP + Choline => ADP + choline phosphate(1-) + proton in the cytosol. Choline Kinase (EC 2.7.1.32), encoded by A964_RS06450 or WP_000659719.1.
- sn-Glycero-3-phosphoethanolamine + Water => Ethanolamine + Glycerol 3-phosphate + proton in the cytosol. Glycerophosphodiester phosphodiesterase (Glycerophosphoethanolamine) (EC 3.1.4.46), encoded by WP_001878659.1 or A964_RS06225.
- Glycerophosphoglycerol + Water => Glycerol 3-phosphate + Glycerol + proton in the cytosol. Glycerophosphodiester phosphodiesterase (Glycerophosphoglycerol) (EC 3.1.4.46), encoded by WP_001878659.1 or A964_RS06225.
- 1,2-Dianteisopentadecanoyl-sn-glycerol + ATP => ADP + proton + 1,2-dianteisopentadecanoyl-sn-glycerol 3-phosphate (12-methyl-tetradecanoyl, anteiso-C15) in the cytosol. anteisopentadecanoyl-Diacylglycerol kinase (EC 2.7.1.107), encoded by WP_000744293.1 or WP_000177414.1 or WP_000833762.1 or A964_RS07305.
- 1,2-Diisohexadecanoyl-sn-glycerol + ATP => ADP + proton + 1,2-diisohexadecanoyl-sn-glycerol 3-phosphate (14-methyl-pentadecanoyl, iso-C16) in the cytosol. isohexadecanoyl-Diacylglycerol kinase (EC 2.7.1.107), encoded by A964_RS07305 or WP_000833762.1 or WP_000744293.1 or WP_000177414.1.
- 1,2-Diisopentadecanoyl-sn-glycerol + ATP => ADP + proton + 1,2-diisopentadecanoyl-sn-glycerol 3-phosphate (13-methyl-tetradecanoyl, iso-C15) in the cytosol. isopentadecanoyl-Diacylglycerol kinase (EC 2.7.1.107), encoded by A964_RS07305 or WP_000833762.1 or WP_000177414.1 or WP_000744293.1.
- 1,2-Diisotetradecanoyl-sn-glycerol + ATP => ADP + proton + 1,2-diisotetradecanoyl-sn-glycerol 3-phosphate (12-methyl-tridecanoyl, iso-C14) in the cytosol. isotetradecanoyl-Diacylglycerol kinase (EC 2.7.1.107), encoded by WP_000833762.1 or WP_000744293.1 or WP_000177414.1 or A964_RS07305.
- 2-Acyl-Sn-Glycero-3-Phosphocholine <=> lysophosphatidylcholine in the cytosol. Lysolecithin 2,3-acylmutase, encoded by glmM or A964_RS04725.
- N-methylethanolaminium phosphate(1-) + CTP + proton <=> CDP-N-methylethanolamine + Diphosphate in the cytosol. CTP:N-methylethanolamine-phosphate cytidylyltransferase, encoded by A964_RS06920 or WP_001868335.1.
- CTP + O-phosphonatoethanaminium(1-) + proton => CDP-ethanolamine(1-) + Diphosphate in the cytosol. Phosphoethanolamine Cytidyltransferase (EC 2.7.7.14), encoded by A964_RS08065.
- 1-alkyl 2-acylglycerol + CDP-ethanolamine(1-) + proton => 1-alkyl 2-acylglycerol 3-phosphoethanolamine + CMP + Water in the cytosol. Alkyl Acylglycerol Phosphoethanolamine Transferase, encoded by mraY or A964_RS01775.

Genes: A964_RS02080, fabD, A964_RS04195, mraY, A964_RS01775, QOR44_RS06790, A964_RS00425, A964_RS00430, QOR44_RS07990, A964_RS06450, WP_000659719.1, A964_RS05385, A964_RS08935, A964_RS07305, WP_000177414.1, WP_000744293.1, WP_000833762.1, A964_RS09070, WP_000664683.1, A964_RS08065, WP_001021317.1, A964_RS05910, A964_RS00270, A964_RS02385, WP_000166104.1, A964_RS01705, glpO, A964_RS01990, QOR44_RS09470, QOR44_RS01865, A964_RS09645, A964_RS01700, glpK, WP_001878659.1, A964_RS06225, glmM, A964_RS04725, A964_RS06920, WP_001868335.1, A964_RS08315, WP_000239224.1, A964_RS10170